Galactose metabolism in Gardnerella vaginalis
Subsystem of 2702.425 (emmamglass/bacterialvaginosis_interactions), a genome-scale metabolic model of Gardnerella vaginalis. It holds 7 reactions and 18 genes.
The model file names no subsystems; reactions are grouped by the subsystem or pathway that their identifiers have in BiGG, VMH, KEGG or MetaCyc, so a group may be only a fragment of its pathway.
The model names genes by KEGG entries, such as lrs:PX52LOC_03356. These are probably homologs, not this organism's own genes.

reaction | equation | compartment | EC | gene rule | PMID
rxn35560_c: Lactose galactohydrolase | beta-Lactose + H2O ⇌ beta D-Galactose + ALPHA-D-GLUCOSE | cytosol | 3.2.1.108 | lrs:PX52LOC_03356 or gvh:HMPREF9231_1385 or bbp:BBPR_0482 or alus:STSP2_02529 or gvg:HMPREF0421_21246 or gvg:HMPREF0421_21247 | -
rxn33488_c: Sucrose Alpha-Glucohydrolase | Sucrose + H2O ⇌ D-Fructose + ALPHA-D-GLUCOSE | cytosol | 3.2.1.10, 3.2.1.20, 3.2.1.26 | ane:AN27039_2097 or gvh:HMPREF9231_0082 or aft:BBF96_01660 or bfr:BF1397 | -
rxn34770_c: ATP:D-galactose 1-phosphotransferase | ATP + Galactose ⇌ D-Galactose 1-phosphate + ADP + H+ | cytosol | 2.7.1.6 | gvg:HMPREF0421_21182 | -
rxn00701_c: UDPglucose:alpha-D-galactose-1-phosphate uridylyltransferase | UDP-glucose + D-Galactose 1-phosphate ⇌ UDP-galactose + Glucose-1-phosphate | cytosol | 2.7.7.12 | gvh:HMPREF9231_0439 or gvg:HMPREF0421_21183 | -
rxn00358_c: UDP-D-galactopyranose furanomutase | UDP-galactose ⇌ UDP-D-galacto-1,4-furanose | cytosol | 5.4.99.9 | lacy:A4V08_23345 or gvg:HMPREF0421_20414 | -
rxn38829_c: 4-epimerase | UDP-glucose ⇌ UDP-galactose | cytosol | 5.1.3.2 | con:TQ29_09885 or gvg:HMPREF0421_21174 | -
rxn15459_c: Protein-N(pai)-phosphohistidine:sugar N(pai)-phosphotransferase | Protein N-pros-phosphohistidine + beta-Lactose ⇌ Lactose-6-phosphate + Protein histidine | cytosol | 2.7.1.69 | erm:EYR00_14535 | -